PlantCoreMetabolism v2.0.0 (sshameer/DielLeafModeling): citrullinebiosynthesis
Organism: an organism or community that the file does not name
6 reactions.

1. ARGINASE-RXN:Arginase (ARGINASE_RXN_m), EC 3.5.3.1
   L-Arginine + H2O → L-ORNITHINE + Urea  (mitochondrion)

2. ORNITHINE-GLU-AMINOTRANSFERASE-RXN:Ornithine--oxo-acid aminotransferase (ORNITHINE_GLU_AMINOTRANSFERASE_RXN_m), EC 2.6.1.13
   L-ORNITHINE + 2-KETOGLUTARATE ⇌ L-Glutamate + L GLUTAMATE GAMMA SEMIALDEHYDE  (mitochondrion)

3. SPONTPRO-RXN:NIL (SPONTPRO_RXN_m)
   L GLUTAMATE GAMMA SEMIALDEHYDE ⇌ H+ + H2O + L-DELTA-PYRROLINE_5-CARBOXYLATE  (mitochondrion)

4. ORNCARBAMTRANSFER-RXN:Ornithine carbamoyltransferase (ORNCARBAMTRANSFER_RXN_p), EC 2.1.3.3
   L-ORNITHINE + CARBAMOYL-P ⇌ H+ + L-CITRULLINE + Pi  (plastid)

5. GLUTKIN-RXN:Glutamate 5-kinase (GLUTKIN_RXN_c), EC 2.7.2.11
   L-Glutamate + 0.35 aATP + 0.65 ATP → 0.91 L-GLUTAMATE-5-P + 0.5 ADP + 0.76 H+ + 0.09 aL-GLUTAMATE-5-P_c + 0.5 aADP  (cytoplasm)

6. SPONTPRO-RXN:NIL (SPONTPRO_RXN_c)
   L-GLUTAMATE-GAMMA-SEMIALDEHYDE_c ⇌ L-DELTA1-PYRROLINE-5-CARBOXYLATE_c + H2O  (cytoplasm)